One subsystem of recon3d_qflux_pre190612 (kemplab/FBA-pipeline), a genome-scale metabolic model of Homo sapiens: 18 reactions and 50 genes.

1. 2-Hydroxybutyrate:NAD+ Oxidoreductase, EC 1.1.1.27
   Nicotinamide Adenine Dinucleotide + 2-Hydroxybutyrate <=> Proton + Nicotinamide Adenine Dinucleotide - Reduced + 2-Oxobutanoate  (cytosol)
   Genes: (LDHAL6A) or (LDHA) or (LDHB) or (LDHC) or (UEVLD) or (LDHAL6B)

2. 3-Hydroxypropionate Dehydrogenase, EC 1.1.1.59
   Nicotinamide Adenine Dinucleotide + 3-Hydroxypropionate <=> Proton + Nicotinamide Adenine Dinucleotide - Reduced + 3-Oxopropanoate  (cytosol)

3. Acetate Coenzyme A Ligase (AMP-Forming), EC 6.2.1.17
   Coenzyme A + Adenosine Triphosphate + Propionate => Propanoyl Coenzyme A + Adenosine Monophosphate + Diphosphate  (mitochondrion)
   Genes: (ACSS3) or (ACSS1)
   Note: TDV-mitochondrial version JLR- also acts on propanoate AMF- made reaction to create AMP not ADP and changed EC

4. Propanoyl Coenzyme A:FAD 2, 3-Oxidoreductase, Mitochondrial, EC 1.3.99.3
   Propanoyl Coenzyme A + Flavin Adenine Dinucleotide Oxidized => Flavin Adenine Dinucleotide Reduced + Acryloyl Coenzyme A  (mitochondrion)
   Genes: (ACAD8) or (ACAD9) or (ACADM) or (ACADS) or (ACADSB) or (ACAD10) or (ACAD11)

5. Ec:1.2.7.2
   Nicotinamide Adenine Dinucleotide + Coenzyme A + 2-Oxobutanoate <=> Nicotinamide Adenine Dinucleotide - Reduced + Carbon Dioxide + Propanoyl Coenzyme A  (mitochondrion)
   Genes: (DBT) and (DLD) and (BCKDHA) and (BCKDHB)

6. Formation of 2-Methyl-3-Oxo-Valeryl Coa, EC 2.3.1.9
   2 Propanoyl Coenzyme A <=> Coenzyme A + 2-Methyl-3-Oxo-Valeryl Coenzyme A  (mitochondrion)
   Genes: ACAT1
   Note: In propionic acidemia, due to block in propionyl-CoA carboxylase reaction, during non-ketotic periods, when propionyl-CoA accumulation still occurs, two molecules of this substrate may condense via the action of a beta-ketothiolase to form 2-methyl-3-oxovaleryl-CoA, resulting ultimately in the excretion of 2-methyl-3-hydroxy-valeric acid and 2-methyl-3-oxovaleric acids in the urine.

7. Formation of 2-Methyl-3-Oxo-Valerate
   Water + 2-Methyl-3-Oxo-Valeryl Coenzyme A => Proton + Coenzyme A + 2-Methyl-3-Oxo-Valerate  (mitochondrion)
   Note: In propionic acidemia, due to block in propionyl-CoA carboxylase reaction, during non-ketotic periods, when propionyl-CoA accumulation still occurs, two molecules of this substrate may condense via the action of a beta-ketothiolase to form 2-methyl-3-oxovaleryl-CoA, resulting ultimately in the excretion of 2-methyl-3-hydroxy-valeric acid and 2-methyl-3-oxovaleric acids in the urine.

8. Acetyl Coenzyme A Synthase (Propionate), EC 6.2.1.16
   Adenosine Triphosphate + Coenzyme A + Propionate => Adenosine Monophosphate + Diphosphate + Propanoyl Coenzyme A  (cytosol)
   Genes: (ACSS2) or (AACS)

9. 2-Methylcitrate Synthase, EC 2.3.3.5
   Water + Oxaloacetate + Propanoyl Coenzyme A => Proton + 2-Methylcitrate + Coenzyme A  (cytosol)
   Note: NCD new EC is 2.3.3.5 - NCD

10. Acetoacetate Decarboxylation (Irreversible), Mitochondrial, EC 4.1.1.4
   Proton + Acetoacetate => Carbon Dioxide + Acetone  (mitochondrion)
   Note: TDV (Voet & Voet pg 581) Non-enzymatic decarboxylation; spontaneous reaction added "m" suffix - NCD

11. 3-Hydroxypropanoate:NAD+ Oxidoreductase, EC 1.1.1.59
   Nicotinamide Adenine Dinucleotide + 3-Hydroxypropionate => Proton + Nicotinamide Adenine Dinucleotide - Reduced + 3-Oxopropanoate  (mitochondrion)

12. Methylmalonate-Semialdehyde Dehydrogenase (Malonic Semialdehyde), Mitochondrial, EC 1.2.1.27
   Nicotinamide Adenine Dinucleotide + Coenzyme A + 3-Oxopropanoate => Nicotinamide Adenine Dinucleotide - Reduced + Carbon Dioxide + Acetyl Coenzyme A  (mitochondrion)
   Genes: ALDH6A1
   Note: also EC 1.2.1.18 - NCD

13. Acetate Coenzyme A Ligase (ADP-Forming), EC 6.2.1.13
   Adenosine Triphosphate + Coenzyme A + Propionate => Adenosine Diphosphate + Orthophosphate + Propanoyl Coenzyme A  (cytosol)
   Genes: ACSS2
   Note: JLR- also acts on propanoate

14. 2-Methylisocitrate Dehydratase, EC 4.2.1.99
   Water + (Z)-But-2-Ene-1,2,3-Tricarboxylate <=> (2S,3R)-3-Hydroxybutane-1,2,3-Tricarboxylate  (cytosol)

15. Acetoacetyl Coenzyme A:Acetate Coa-Transferase, EC 6.2.1.16
   Adenosine Triphosphate + Coenzyme A + Acetoacetate => Adenosine Monophosphate + Diphosphate + Acetoacetyl Coenzyme A  (cytosol)
   Genes: AACS
   Note: also EC 2.8.3.8 NCD

16. Formation of 2-Methyl-3-Hydroxy-Valerate
   Proton + Nicotinamide Adenine Dinucleotide - Reduced + 2-Methyl-3-Oxo-Valerate <=> Nicotinamide Adenine Dinucleotide + 2-Methyl-3-Hydroxy-Valerate  (cytosol)
   Note: In propionic acidemia, due to block in propionyl-CoA carboxylase reaction, during non-ketotic periods, when propionyl-CoA accumulation still occurs, two molecules of this substrate may condense via the action of a beta-ketothiolase to form 2-methyl-3-oxovaleryl-CoA, resulting ultimately in the excretion of 2-methyl-3-hydroxy-valeric acid and 2-methyl-3-oxovaleric acids in the urine.

17. 3-Oxopropionyl Coenzyme A:NAD+ Oxidoreductase, EC 1.14.14.1
   2 Proton + Nicotinamide Adenine Dinucleotide Phosphate - Reduced + Malonyl Coenzyme A <=> Water + Nicotinamide Adenine Dinucleotide Phosphate + 3-Oxopropionyl Coenzyme A  (mitochondrion)

18. HMR 9804, EC 1.1.1.-
   Nicotinamide Adenine Dinucleotide Phosphate + 3-Hydroxypropanoyl Coenzyme A <=> Proton + Nicotinamide Adenine Dinucleotide Phosphate - Reduced + 3-Oxopropionyl Coenzyme A  (mitochondrion)
   Genes: (SDR42E2) or (DHRS2) or (HTATIP2) or (AKR1C4) or (RDH13) or (SDR9C7) or (ADH5) or (MDH1B) or (RDH12) or (CTBP1) or (RDH10) or (AKR1C1) or (SDR16C5) or (HSD11B2) or (AKR1C8) or (HSD11B1L) or (AKR1B15) or (HSD17B11) or (HSD17B14) or (WWOX) or (BDH2) or (AKR1B10) or (RDH14) or (HSD17B8) or (HSD3B7) or (CBR4) or (SDR42E1)

Genes: LDHAL6A, LDHA, LDHB, LDHC, UEVLD, LDHAL6B, ACSS3, ACSS1, ACSS2, AACS, ALDH6A1, ACAD8, ACAD9, ACADM, ACADS, ACADSB, ACAD10, ACAD11, DBT, DLD, BCKDHA, BCKDHB, ACAT1, SDR42E2, DHRS2, HTATIP2, AKR1C4, RDH13, SDR9C7, ADH5, MDH1B, RDH12, CTBP1, RDH10, AKR1C1, SDR16C5, HSD11B2, AKR1C8, HSD11B1L, AKR1B15, HSD17B11, HSD17B14, WWOX, BDH2, AKR1B10, RDH14, HSD17B8, HSD3B7, CBR4, SDR42E1

Subsystem: Propanoate metabolism